One subsystem of AGORA2 Parabacteroides goldsteinii ERR2230163, a genome-scale metabolic model of Parabacteroides goldsteinii ERR2230163, version 2.01: 24 reactions and 22 genes.
Reactions are grouped by the subsystem they have in other AGORA2 strains.

1. 4-amino-4-deoxychorismate synthase, EC 2.6.1.85
   chorismate + L-glutamine -> 4-amino-4-deoxychorismate + L-glutamate  (cytoplasm)
   Genes: ERR2230163.contigs.RAST.CDS.4370 or ERR2230163.contigs.RAST.CDS.4370 or ERR2230163.contigs.RAST.CDS.1236

2. 4-aminobenzoate synthase, EC 4.1.3.38
   4-amino-4-deoxychorismate -> 4-Aminobenzoate + H+ + Pyruvate  (cytoplasm)
   Genes: ERR2230163.contigs.RAST.CDS.1237

3. dihydropteroate synthase, EC 2.5.1.15
   2-Amino-4-hydroxy-6-hydroxymethyl-7,8-dihydropteridine + 4-Aminobenzoate -> Dihydropteroate + H2O  (cytoplasm)
   Genes: ERR2230163.contigs.RAST.CDS.5046

4. dihydrofolate synthase, EC 6.3.2.12
   ATP + Dihydropteroate + L-glutamate -> ADP + 7,8-Dihydrofolate + H+ + phosphate  (cytoplasm)
   Genes: ERR2230163.contigs.RAST.CDS.1537 and ERR2230163.contigs.RAST.CDS.1537

5. dihydrofolate reductase, EC 1.5.1.3
   7,8-Dihydrofolate + NADP+ <-> Folate + NADPH  (cytoplasm)
   Genes: ERR2230163.contigs.RAST.CDS.4572 or ERR2230163.contigs.RAST.CDS.3716

6. Dihydrofolate Reductase, EC 1.5.1.3
   7,8-Dihydrofolate + H+ + NADPH <-> NADP+ + 5,6,7,8-Tetrahydrofolate  (cytoplasm)
   Genes: ERR2230163.contigs.RAST.CDS.4572 or ERR2230163.contigs.RAST.CDS.3716

7. TetrahydrofolateL-glutamate gamma-ligase (ADP-forming), EC 6.3.2.17
   ATP + L-glutamate + 5,6,7,8-Tetrahydrofolate -> ADP + H+ + phosphate + Tetrahydrofolyl-[Glu](2)  (cytoplasm)
   Genes: ERR2230163.contigs.RAST.CDS.1537 and ERR2230163.contigs.RAST.CDS.1537

8. Formate-Tetrahydrofolate Ligase, EC 6.3.2.17
   ATP + Formate + 5,6,7,8-Tetrahydrofolate -> 10-Formyltetrahydrofolate + ADP + phosphate  (cytoplasm)
   Genes: ERR2230163.contigs.RAST.CDS.662

9. Folylpolyglutamate Synthetase (10Fthf), EC 6.3.2.17
   10-Formyltetrahydrofolate + ATP + 4 L-glutamate -> 10-formyltetrahydrofolate-[Glu](5) + ADP + 3 H2O + H+ + phosphate  (cytoplasm)
   Genes: ERR2230163.contigs.RAST.CDS.1537 and ERR2230163.contigs.RAST.CDS.1537

10. Methenyltetrahydrofolate Cyclohydrolase, EC 3.5.4.9
   H2O + 5,10-Methenyltetrahydrofolate <-> 10-Formyltetrahydrofolate + H+  (cytoplasm)
   Genes: ERR2230163.contigs.RAST.CDS.662 or (ERR2230163.contigs.RAST.CDS.2639 and ERR2230163.contigs.RAST.CDS.2639)

11. Glutamate formiminotransferase (EC 2.1.2.5) @ Glutamate formyltransferase
   5-Formiminotetrahydrofolate + L-glutamate <-> N-Formimidoyl-L-glutamate + H+ + 5,6,7,8-Tetrahydrofolate  (cytoplasm)
   Genes: ERR2230163.contigs.RAST.CDS.3863

12. dihydropteroate synthase, EC 2.5.1.15
   2-Amino-4-hydroxy-6-hydroxymethyl-7,8-dihydropteridine diphosphate + 4-Aminobenzoate -> Dihydropteroate + Diphosphate  (cytoplasm)
   Genes: ERR2230163.contigs.RAST.CDS.5046

13. alkaline phosphatase (Dihydroneopterin), EC 3.1.3.1
   7,8-dihydroneopterin 3-triphosphate(4-) + 3 H2O -> Dihydroneopterin + 2 H+ + 3 phosphate  (cytoplasm)
   Genes: ERR2230163.contigs.RAST.CDS.1056 or ERR2230163.contigs.RAST.CDS.2161 or ERR2230163.contigs.RAST.CDS.1877

14. dihydroneopterin aldolase, EC 4.1.2.25
   Dihydroneopterin -> 2-Amino-4-hydroxy-6-hydroxymethyl-7,8-dihydropteridine + glycolaldehyde  (cytoplasm)
   Genes: ERR2230163.contigs.RAST.CDS.2676

15. 2-amino-4-hydroxy-6-hydroxymethyldihydropteridine diphosphokinase, EC 2.7.6.3
   2-Amino-4-hydroxy-6-hydroxymethyl-7,8-dihydropteridine + ATP -> 2-Amino-4-hydroxy-6-hydroxymethyl-7,8-dihydropteridine diphosphate + AMP + H+  (cytoplasm)
   Genes: ERR2230163.contigs.RAST.CDS.4234 or ERR2230163.contigs.RAST.CDS.592

16. Meso-diaminopimelate D-dehydrogenase, EC 1.4.1.16
   meso-2,6-Diaminoheptanedioate + H2O + NADP+ <-> H+ + L-2-Amino-6-oxopimelate + NADPH + Ammonium  (cytoplasm)
   Genes: ERR2230163.contigs.RAST.CDS.3887

17. Formiminotetrahydrofolate Cyclodeaminase (Ec 4.3.1.4), EC 3.2.1.18
   5-Formiminotetrahydrofolate + 2 H+ <-> 5,10-Methenyltetrahydrofolate + Ammonium  (cytoplasm)
   Genes: ERR2230163.contigs.RAST.CDS.3861

18. Methylenetetrahydrofolate Dehydrogenase (NADP), EC 1.5.1.5
   5,10-Methylenetetrahydrofolate + NADP+ <-> 5,10-Methenyltetrahydrofolate + NADPH  (cytoplasm)
   Genes: ERR2230163.contigs.RAST.CDS.2639 and ERR2230163.contigs.RAST.CDS.2639

19. 5-Formethyltetrahydrofolate Cyclo-Ligase, EC 6.3.3.2
   5-formyltetrahydrofolate(2-) + ATP -> ADP + 5,10-Methenyltetrahydrofolate + phosphate  (cytoplasm)
   Genes: ERR2230163.contigs.RAST.CDS.2652

20. methylenetetrahydrofolate reductase NADPH2, EC 1.5.1.20
   5-Methyltetrahydrofolate + NADP+ <-> 2 H+ + 5,10-Methylenetetrahydrofolate + NADPH  (cytoplasm)
   Genes: ERR2230163.contigs.RAST.CDS.2013

21. GTP 7, 8-8, 9-Dihydrolase, EC 3.5.4.16
   GTP + H2O -> Formamidopyrimidine nucleoside triphosphate  (cytoplasm)
   Genes: ERR2230163.contigs.RAST.CDS.382 or ERR2230163.contigs.RAST.CDS.28

22. Formamidopyrimidine Nucleoside Triphosphate 7, 8-8, 9-Dihydrolase, EC 3.5.4.16
   Formamidopyrimidine nucleoside triphosphate + H2O -> 2,5-Diaminopyrimidine nucleoside triphosphate + Formate + H+  (cytoplasm)
   Genes: ERR2230163.contigs.RAST.CDS.28 or ERR2230163.contigs.RAST.CDS.382

23. GTP 7, 8-8, 9-Dihydrolase, EC 3.5.4.16
   2,5-Diaminopyrimidine nucleoside triphosphate -> 2,5-Diamino-6-(5-triphosphoryl-3,4-trihydroxy-2-oxopentyl)- amino-4-oxopyrimidine  (cytoplasm)
   Genes: ERR2230163.contigs.RAST.CDS.382 or ERR2230163.contigs.RAST.CDS.28

24. 2-Amino-4-Hydroxy-6- (Erythro-1, 2, 3-Trihydroxypropyl) Dihydropteridine Triphosphate 7, 8-8, 9-Dihydrolase, EC 3.5.4.16
   7,8-dihydroneopterin 3-triphosphate(4-) + H2O -> 2,5-Diamino-6-(5-triphosphoryl-3,4-trihydroxy-2-oxopentyl)- amino-4-oxopyrimidine  (cytoplasm)
   Genes: ERR2230163.contigs.RAST.CDS.28 or ERR2230163.contigs.RAST.CDS.382

Subsystem: Folate metabolism